KBase model GCF_000304735.1: D-Glutamine and D-glutamate metabolism
Organism: Borreliella afzelii HLJ01
3 reactions and 3 genes.
The model file names no subsystems; reactions are grouped by the subsystem or pathway that their identifiers have in BiGG, VMH, KEGG or MetaCyc, so a group may be only a fragment of its pathway.

- ATP + L-Alanine + UDP-MurNAc → ADP + Phosphate + H+ + UDP-N-acetylmuramoyl-L-alanine in the cytosol. UDP-N-acetylmuramate:L-alanine ligase (ADP-forming) (EC 6.3.2.8), encoded by BAFHLJ01_RS04130.
- ATP + D-Glutamate + UDP-N-acetylmuramoyl-L-alanine → ADP + Phosphate + H+ + UDP-N-acetylmuramoyl-L-alanyl-D-glutamate in the cytosol. UDP-N-acetylmuramoyl-L-alanine:D-glutamate ligase(ADP-forming) (EC 6.3.2.9), encoded by BAFHLJ01_RS02940.
- L-Glutamate ⇌ D-Glutamate in the cytosol. glutamate racemase (EC 5.1.1.3), encoded by BAFHLJ01_RS00480.

Genes: BAFHLJ01_RS04130, BAFHLJ01_RS02940, BAFHLJ01_RS00480